Leptolyngbya_sp.O-77 (paromita98/RECONSTRUCTION-OF-GENOME-SCALE-METABOLIC-MODEL): photorespiration II
Organism: an organism or community that the file does not name
8 reactions and 7 genes.

1. Glycolate:NAD+ oxidoreductase, EC 1.1.1.29
   NAD + Glycolate -> H+ + Glyoxalate + NADH  (cytosol)
   Genes: NZ_AP017367_1_3996775_3995198

2. L-Serine:glyoxylate aminotransferase, EC 2.6.1.45
   Glyoxalate + L-Serine <-> Glycine + Hydroxypyruvate  (cytosol)
   Genes: NZ_AP017367_1_2435396_2436490

3. 5,10-Methylenetetrahydrofolate:glycine hydroxymethyltransferase, EC 2.1.2.1
   H2O + Glycine + 5-10-Methylenetetrahydrofolate <-> L-Serine + Tetrahydrofolate  (cytosol)
   Genes: NZ_AP017367_1_1341580_1342857

4. 5,10-methylenetetrahydromethanopterin:glycine hydroxymethyltransferase, EC 2.1.2.1
   L-Serine + H4MPT -> H2O + Glycine + 5,10-Methylenetetrahydromethanopterin  (cytosol)
   Genes: NZ_AP017367_1_1341580_1342857

5. D-Glycerate:NAD+ 2-oxidoreductase, EC 1.1.1.29
   NAD + Glycerate <-> H+ + NADH + Hydroxypyruvate  (cytosol)
   Genes: NZ_AP017367_1_3996775_3995198

6. 2-Phospho-D-glycerate 2,3-phosphomutase, EC 5.4.2.12
   2-Phospho-D-glycerate <-> 3-Phosphoglycerate  (cytosol)
   Genes: NZ_AP017367_1_1991916_1990384 or NZ_AP017367_1_5404072_5403413

7. Glycolate oxidase, EC 1.1.99.14
   Glycolate + Ubiquinone-8 -> Glyoxalate + Ubiquinol-8  (cytosol)
   Genes: NZ_AP017367_1_3656054_3654819 and NZ_AP017367_1_3753957_3752566

8. Glycolate:(FAD) 2-oxidoreductase, EC 1.1.99.14
   H+ + FAD + Glycolate -> Glyoxalate + FADH2  (cytosol)
   Genes: NZ_AP017367_1_3656054_3654819 and NZ_AP017367_1_3753957_3752566